Phenylalanine metabolism in Salmonella enterica subsp enterica serovar Enteritidis str 08 0128
Subsystem of AGORA2 Salmonella enterica subsp enterica serovar Enteritidis str 08 0128, a genome-scale metabolic model of Salmonella enterica subsp enterica serovar Enteritidis str 08 0128, version 2.01. It holds 11 reactions and 21 genes.

reaction | equation | compartment | EC | gene rule | PMID
DDPA: 3-deoxy-D-arabino-heptulosonate 7-phosphate synthetase | D-Erythrose 4-phosphate + Water + Phosphoenolpyruvate => 2-Dehydro-3-deoxy-D-arabino-heptonate 7-phosphate + hydrogenphosphate | cytosol | 4.1.2.15 | unknown gene and (YS5_RS0123285 or YS5_RS0103525 or YS5_RS0111085) and unknown gene | -
DHQS: 3-dehydroquinate synthase | 2-Dehydro-3-deoxy-D-arabino-heptonate 7-phosphate => 3-Dehydroquinate + hydrogenphosphate | cytosol | 4.2.3.4 | YS5_RS0105340 | -
DHQTi: 3-dehydroquinate dehydratase, irreversible | 3-Dehydroquinate => 3-Dehydroshikimate + Water | cytosol | 4.2.1.10 | YS5_RS0103465 | -
SHK3Dr: shikimate dehydrogenase | 3-Dehydroshikimate + proton + Nicotinamide adenine dinucleotide phosphate - reduced <=> Nicotinamide adenine dinucleotide phosphate + Shikimate | cytosol | 1.1.1.25 | YS5_RS0104920 or YS5_RS0103460 or YS5_RS0121675 | -
SHKK: shikimate kinase | ATP + Shikimate => ADP + proton + Shikimate 5-phosphate | cytosol | 2.7.1.71 | 1182760.3.1073_1.peg or 1182760.3.3232_3.peg | -
PSCVT: 3-phosphoshikimate 1-carboxyvinyltransferase | Phosphoenolpyruvate + Shikimate 5-phosphate <=> 5-O-(1-Carboxyvinyl)-3-phosphoshikimate + hydrogenphosphate | cytosol | 2.5.1.19 | 1182760.3.3541_6.peg | -
CHORS: chorismate synthase | 5-O-(1-Carboxyvinyl)-3-phosphoshikimate => chorismate + hydrogenphosphate | cytosol | 4.2.3.5 | 1182760.3.3079.peg | -
CHORM: chorismate mutase | chorismate => Prephenate | cytosol | 5.4.99.5 | 1182760.3.2252_10_13.peg or 1182760.3.2254_10_23.peg | -
LARGNAT: L-arogenate:2-oxoglutarate aminotransferase | L-Arogenate + Oxaloacetate <=> L-aspartate + Prephenate | cytosol | 2.6.1.57 | 1182760.3.2164_20.peg or 1182760.3.2362_21.peg or 1182760.3.3561_21.peg or 1182760.3.3877_21.peg or 1182760.3.4439_16.peg or 1182760.3.456_21.peg or 1182760.3.499_21.peg | -
PPNDH: prephenate dehydratase | proton + Prephenate => Carbon dioxide + Water + keto-phenylpyruvate | cytosol | 4.2.1.51 | 1182760.3.2252_10_13.peg | -
PHETA1: Phenylalanine Transaminase | 2-Oxoglutarate + L-phenylalanine <=> L-glutamate + keto-phenylpyruvate | cytosol | 2.6.1.1, 2.6.1.42, 2.6.1.5, 2.6.1.57, 2.6.1.58, 2.6.1.9 | 1182760.3.2164_20.peg or 1182760.3.2362_21.peg or 1182760.3.3561_21.peg or 1182760.3.3877_21.peg or 1182760.3.4439_16.peg or 1182760.3.456_21.peg or 1182760.3.499_21.peg | -